One subsystem of AGORA2 Staphylococcus aureus M1199, a genome-scale metabolic model of Staphylococcus aureus M1199, version 2.01: 4 reactions and 5 genes.

reaction | equation | compartment | EC | gene rule | PMID
8-amino-7-oxononanoate synthase | L-alanine + H+ + Pimeloyl-CoA <=> 8-Amino-7-oxononanoate + CO2 + CoA | cytosol | 2.3.1.47 | - | -
adenosylmethionine-8-amino-7-oxononanoate transaminase | 8-Amino-7-oxononanoate + S-Adenosyl-L-methionine <=> S-Adenosyl-4-methylthio-2-oxobutanoate + 7,8-Diaminononanoate | cytosol | 2.6.1.62 | 1158475.3.810.peg | -
biotin-carboxyl-carrier-protein:carbon-dioxide ligase (ADP-forming) | Holocarboxylase (biotin covalent bound to Lys residue of apoC) + ATP + Bicarbonate => ADP + Carboxybiotin-carboxyl-carrier protein + H+ + phosphate | cytosol | - | U75_RS16805 and U75_RS17170 and unknown gene and U75_RS17165 | -
Biotin synthase | S-Adenosyl-L-methionine + Dethiobiotin + Sulfur => Biotin + 5-Deoxyadenosine + H+ + L-methionine | cytosol | 2.8.1.6 | 1158475.3.809.peg | -

Subsystem: Biotin metabolism